Pathway: 2-Oxocarboxylic acid metabolism - Staphylococcus condimenti
KEGG pathway scv01210
Organism: Staphylococcus condimenti (Prokaryotes > Bacteria > Bacilli > Staphylococcus)
The steps and any description are KEGG's general ones. This genome's genes are matched to them by orthology.
Class: Pathway map

2-Oxocarboxylic acids, also called 2-oxo acids and alpha-keto acids, are the most elementary set of metabolites that includes pyruvate (2-oxopropanoate), 2-oxobutanoate, oxaloacetate (2-oxosuccinate) and 2-oxoglutarate. This diagram illustrates the architecture of chain extension and modification reaction modules for 2-oxocarboxylic acids. The chain extension module RM001 is a tricarboxylic pathway where acetyl-CoA derived carbon is used to extend the chain length by one. The chain modification modules RM002 (including RM032) and RM033, together with a reductive amination step (RC00006 or RC00036), generate basic and branched-chain amino acids, respectively. The modification module RM030 is used in the biosynthesis of glucosinolates, a class of plant secondary metabolites, for conversion to oxime followed by addition of thio-glucose moiety. Furthermore, the chain extension from 2-oxoadipate to 2-oxosuberate is followed by coenzyme B biosynthesis in methonogenic archaea.

## Valine/isoleucine biosynthesis, pyruvate => valine / 2-oxobutanoate => isoleucine (module M00019, complete in this genome)
(1) Pyruvate => (S)-2-Acetolactate. (S)-2-Acetolactate + CO2 <=> 2 Pyruvate (R00226, EC 2.2.1.6). Catalysed by acetolactate synthase I/II/III large subunit: A4G25_12395; acetolactate synthase I/III small subunit: A4G25_12390.
(2) (S)-2-Acetolactate <=> 3-Hydroxy-3-methyl-2-oxobutanoic acid (R05071, EC 1.1.1.86). Catalysed by ketol-acid reductoisomerase: A4G25_12385.
(3) 3-Hydroxy-3-methyl-2-oxobutanoic acid => (R)-2,3-Dihydroxy-3-methylbutanoate. (R)-2,3-Dihydroxy-3-methylbutanoate + NADP+ <=> 3-Hydroxy-3-methyl-2-oxobutanoic acid + NADPH + H+ (R04440, EC 1.1.1.86). Catalysed by ketol-acid reductoisomerase: A4G25_12385.
- Alternative to steps 2-3: (S)-2-Acetolactate => (R)-2,3-Dihydroxy-3-methylbutanoate. (R)-2,3-Dihydroxy-3-methylbutanoate + NADP+ <=> (S)-2-Acetolactate + NADPH + H+ (R04439, EC 1.1.1.86). Catalysed by ketol-acid reductoisomerase: A4G25_12385.
(4) (R)-2,3-Dihydroxy-3-methylbutanoate => 3-Methyl-2-oxobutanoic acid. (R)-2,3-Dihydroxy-3-methylbutanoate <=> 3-Methyl-2-oxobutanoic acid + H2O (R04441, EC 4.2.1.9). Catalysed by dihydroxy-acid dehydratase: A4G25_12400.
(5) 3-Methyl-2-oxobutanoic acid <=> L-Valine. L-Valine + 2-Oxoglutarate <=> 3-Methyl-2-oxobutanoic acid + L-Glutamate (R01214, EC 2.6.1.42). Catalysed by branched-chain amino acid aminotransferase: A4G25_06605.
(6) New starting compound: 2-Oxobutanoate => (S)-2-Aceto-2-hydroxybutanoate. Pyruvate + 2-Oxobutanoate <=> (S)-2-Aceto-2-hydroxybutanoate + CO2 (R08648, EC 2.2.1.6). Catalysed by acetolactate synthase I/II/III large subunit: A4G25_12395; acetolactate synthase I/III small subunit: A4G25_12390.
(7) (S)-2-Aceto-2-hydroxybutanoate <=> (R)-3-Hydroxy-3-methyl-2-oxopentanoate (R05069, EC 1.1.1.86). Catalysed by ketol-acid reductoisomerase: A4G25_12385.
(8) (R)-3-Hydroxy-3-methyl-2-oxopentanoate => (R)-2,3-Dihydroxy-3-methylpentanoate. (R)-2,3-Dihydroxy-3-methylpentanoate + NADP+ <=> (R)-3-Hydroxy-3-methyl-2-oxopentanoate + NADPH + H+ (R05068, EC 1.1.1.86). Catalysed by ketol-acid reductoisomerase: A4G25_12385.
(9) (R)-2,3-Dihydroxy-3-methylpentanoate => (S)-3-Methyl-2-oxopentanoic acid. (R)-2,3-Dihydroxy-3-methylpentanoate <=> (S)-3-Methyl-2-oxopentanoic acid + H2O (R05070, EC 4.2.1.9). Catalysed by dihydroxy-acid dehydratase: A4G25_12400.
(10) (S)-3-Methyl-2-oxopentanoic acid <=> L-Isoleucine. L-Isoleucine + 2-Oxoglutarate <=> (S)-3-Methyl-2-oxopentanoic acid + L-Glutamate (R02199, EC 2.6.1.42). Catalysed by branched-chain amino acid aminotransferase: A4G25_06605.

## Citrate cycle, first carbon oxidation, oxaloacetate => 2-oxoglutarate (module M00010, complete in this genome)
(1) Oxaloacetate + Acetyl-CoA => Citrate. Citrate + CoA <=> Acetyl-CoA + H2O + Oxaloacetate (R00351, EC 2.3.3.1, 2.3.3.5). Catalysed by citrate synthase: A4G25_01000.
(2) Citrate => Isocitrate. Citrate <=> cis-Aconitate + H2O (R01325, EC 4.2.1.3). Catalysed by aconitate hydratase: A4G25_02515. Then: Isocitrate <=> cis-Aconitate + H2O (R01900, EC 4.2.1.3). Catalysed by aconitate hydratase: A4G25_02515. Alternatively: Citrate <=> Isocitrate (R01324, EC 4.2.1.3). Catalysed by aconitate hydratase: A4G25_02515.
(3) Isocitrate => 2-Oxoglutarate. Isocitrate + NADP+ <=> Oxalosuccinate + NADPH + H+ (R01899, EC 1.1.1.42). Catalysed by isocitrate dehydrogenase: A4G25_01005. Then: Oxalosuccinate <=> 2-Oxoglutarate + CO2 (R00268, EC 1.1.1.42). Catalysed by isocitrate dehydrogenase: A4G25_01005. Alternatively: Isocitrate + NADP+ <=> 2-Oxoglutarate + CO2 + NADPH + H+ (R00267, EC 1.1.1.42). Catalysed by isocitrate dehydrogenase: A4G25_01005.

## Leucine biosynthesis, 2-oxoisovalerate => 2-oxoisocaproate (module M00432, complete in this genome)
(1) 3-Methyl-2-oxobutanoic acid + Acetyl-CoA => alpha-Isopropylmalate. alpha-Isopropylmalate + CoA <=> Acetyl-CoA + 3-Methyl-2-oxobutanoic acid + H2O (R01213, EC 2.3.3.13). Catalysed by 2-isopropylmalate synthase: A4G25_12380.
(2) alpha-Isopropylmalate => (2R,3S)-3-Isopropylmalate. alpha-Isopropylmalate <=> 2-Isopropylmaleate + H2O (R03968, EC 4.2.1.33). Catalysed by 3-isopropylmalate/(R)-2-methylmalate dehydratase large subunit: A4G25_12370; 3-isopropylmalate/(R)-2-methylmalate dehydratase small subunit: leuD (A4G25_12365). Then: (2R,3S)-3-Isopropylmalate <=> 2-Isopropylmaleate + H2O (R04001, EC 4.2.1.33). Catalysed by 3-isopropylmalate/(R)-2-methylmalate dehydratase large subunit: A4G25_12370; 3-isopropylmalate/(R)-2-methylmalate dehydratase small subunit: leuD.
(3) (2R,3S)-3-Isopropylmalate => 4-Methyl-2-oxopentanoate. (2R,3S)-3-Isopropylmalate + NAD+ <=> (2S)-2-Isopropyl-3-oxosuccinate + NADH + H+ (R04426, EC 1.1.1.85). Catalysed by 3-isopropylmalate dehydrogenase: A4G25_12375. Then: 4-Methyl-2-oxopentanoate + CO2 <=> (2S)-2-Isopropyl-3-oxosuccinate (R01652). Non-enzymatic.

## Isoleucine biosynthesis, pyruvate => 2-oxobutanoate (module M00535, partly present)
(1) Pyruvate => (R)-2-Methylmalate. Reaction R07399. No gene is listed for this step.
(2) (R)-2-Methylmalate => 2-Methylmaleate. (R)-2-Methylmalate <=> 2-Methylmaleate + H2O (R03896, EC 4.2.1.35). Catalysed by 3-isopropylmalate/(R)-2-methylmalate dehydratase large subunit: A4G25_12370; 3-isopropylmalate/(R)-2-methylmalate dehydratase small subunit: leuD.
(3) 2-Methylmaleate => D-erythro-3-Methylmalate. 2-Methylmaleate + H2O <=> D-erythro-3-Methylmalate (R03898, EC 4.2.1.35). Catalysed by 3-isopropylmalate/(R)-2-methylmalate dehydratase large subunit: A4G25_12370; 3-isopropylmalate/(R)-2-methylmalate dehydratase small subunit: leuD.
(4) D-erythro-3-Methylmalate => 2-Oxobutanoate. 2-Oxobutanoate + CO2 + NADH + H+ <=> D-erythro-3-Methylmalate + NAD+ (R00994, EC 1.1.1.85). Catalysed by 3-isopropylmalate dehydrogenase: A4G25_12375.

## Further reactions
- L-Aspartate => 4-Phospho-L-aspartate. ATP + L-Aspartate <=> ADP + 4-Phospho-L-aspartate (R00480, EC 2.7.2.4). Catalysed by aspartate kinase: A4G25_02295, A4G25_02620.
- 4-Phospho-L-aspartate => L-Aspartate 4-semialdehyde. L-Aspartate 4-semialdehyde + Orthophosphate + NADP+ <=> 4-Phospho-L-aspartate + NADPH + H+ (R02291, EC 1.2.1.11). Catalysed by aspartate-semialdehyde dehydrogenase: A4G25_02290.
- 2-Oxoglutarate => Succinyl-CoA. 2 Reduced ferredoxin + Succinyl-CoA + CO2 + 2 H+ <=> 2 Oxidized ferredoxin + 2-Oxoglutarate + CoA (R01197, EC 1.2.7.11, 1.2.7.3). Catalysed by 2-oxoglutarate/2-oxoacid ferredoxin oxidoreductase subunit alpha: A4G25_02780; 2-oxoglutarate/2-oxoacid ferredoxin oxidoreductase subunit beta: A4G25_02775.
- 2-Oxoglutarate => Succinyl-CoA. 2-Oxoglutarate + CoA + NAD+ <=> Succinyl-CoA + CO2 + NADH + H+ (R08549, EC 1.2.1.105). Catalysed by 2-oxoglutarate dehydrogenase E1 component: A4G25_02190; dihydrolipoyl dehydrogenase: A4G25_01770, A4G25_04105; 2-oxoglutarate dehydrogenase E2 component (dihydrolipoamide succinyltransferase): A4G25_02195.
- 2-Oxoadipate => Glutaryl-CoA. 2-Oxoadipate + CoA + NAD+ <=> Glutaryl-CoA + CO2 + NADH + H+ (R01933, EC 1.2.1.-). Catalysed by dihydrolipoyl dehydrogenase: A4G25_01770, A4G25_04105; 2-oxoglutarate dehydrogenase E2 component (dihydrolipoamide succinyltransferase): A4G25_02195.
- Pyruvate => Acetyl-CoA. Pyruvate + CoA + NAD+ <=> Acetyl-CoA + CO2 + NADH + H+ (R00209, EC 1.2.1.104). Catalysed by pyruvate dehydrogenase E1 component subunit alpha: A4G25_04120; pyruvate dehydrogenase E1 component subunit beta: A4G25_04115; dihydrolipoyl dehydrogenase: A4G25_01770, A4G25_04105; pyruvate dehydrogenase E2 component (dihydrolipoyllysine-residue acetyltransferase): A4G25_04110.
- Pyruvate => Acetyl-CoA. 2 Reduced ferredoxin + Acetyl-CoA + CO2 + 2 H+ <=> 2 Oxidized ferredoxin + Pyruvate + CoA (R01196, EC 1.2.7.11). Catalysed by 2-oxoglutarate/2-oxoacid ferredoxin oxidoreductase subunit alpha: A4G25_02780; 2-oxoglutarate/2-oxoacid ferredoxin oxidoreductase subunit beta: A4G25_02775.
- (S)-2-Acetolactate => (R)-Acetoin. (S)-2-Acetolactate <=> (R)-Acetoin + CO2 (R02948, EC 4.1.1.5). Catalysed by acetolactate decarboxylase: A4G25_10355.
- 3-Methyl-2-oxobutanoic acid => 2-Methylpropanoyl-CoA. 3-Methyl-2-oxobutanoic acid + CoA + NAD+ <=> 2-Methylpropanoyl-CoA + CO2 + NADH + H+ (R01210, EC 1.2.1.25). Catalysed by 2-oxoisovalerate dehydrogenase E1 component subunit alpha: A4G25_01775; 2-oxoisovalerate dehydrogenase E1 component subunit beta: A4G25_01780; dihydrolipoyl dehydrogenase: A4G25_01770, A4G25_04105; 2-oxoisovalerate dehydrogenase E2 component (dihydrolipoyl transacylase): A4G25_01785.
- 2-Oxobutanoate <=> (S)-2-Aminobutanoate. (S)-2-Aminobutanoate + 2-Oxoglutarate <=> 2-Oxobutanoate + L-Glutamate (R10991, EC 2.6.1.42). Catalysed by branched-chain amino acid aminotransferase: A4G25_06605.
- (S)-3-Methyl-2-oxopentanoic acid => (S)-2-Methylbutanoyl-CoA. (S)-3-Methyl-2-oxopentanoic acid + CoA + NAD+ <=> (S)-2-Methylbutanoyl-CoA + CO2 + NADH + H+ (R03171, EC 1.2.1.25). Catalysed by 2-oxoisovalerate dehydrogenase E1 component subunit alpha: A4G25_01775; 2-oxoisovalerate dehydrogenase E1 component subunit beta: A4G25_01780; dihydrolipoyl dehydrogenase: A4G25_01770, A4G25_04105; 2-oxoisovalerate dehydrogenase E2 component (dihydrolipoyl transacylase): A4G25_01785.
- alpha-Isopropylmalate => (2R,3S)-3-Isopropylmalate. (2R,3S)-3-Isopropylmalate <=> alpha-Isopropylmalate (R10170, EC 4.2.1.33). Catalysed by 3-isopropylmalate/(R)-2-methylmalate dehydratase large subunit: A4G25_12370; 3-isopropylmalate/(R)-2-methylmalate dehydratase small subunit: leuD.
- (2R,3S)-3-Isopropylmalate => 4-Methyl-2-oxopentanoate. (2R,3S)-3-Isopropylmalate + NAD+ <=> 4-Methyl-2-oxopentanoate + CO2 + NADH + H+ (R10052, EC 1.1.1.85). Catalysed by 3-isopropylmalate dehydrogenase: A4G25_12375.
- 4-Methyl-2-oxopentanoate <=> L-Leucine. L-Leucine + 2-Oxoglutarate <=> 4-Methyl-2-oxopentanoate + L-Glutamate (R01090, EC 2.6.1.42). Catalysed by branched-chain amino acid aminotransferase: A4G25_06605.
- 4-Methyl-2-oxopentanoate => 3-Methylbutanoyl-CoA. 4-Methyl-2-oxopentanoate + CoA + NAD+ <=> 3-Methylbutanoyl-CoA + CO2 + NADH + H+ (R01651, EC 1.2.1.25). Catalysed by 2-oxoisovalerate dehydrogenase E1 component subunit alpha: A4G25_01775; 2-oxoisovalerate dehydrogenase E1 component subunit beta: A4G25_01780; dihydrolipoyl dehydrogenase: A4G25_01770, A4G25_04105; 2-oxoisovalerate dehydrogenase E2 component (dihydrolipoyl transacylase): A4G25_01785.
- 2-(2'-Methylthio)ethylmalic acid <=> 3-(2'-Methylthio)ethylmalic acid (R08620, EC 4.2.1.170). Catalysed by 3-isopropylmalate/(R)-2-methylmalate dehydratase large subunit: A4G25_12370.
- Links 2-Oxo-5-methylthiopentanoic acid and Homomethionine. 2-Oxo-5-methylthiopentanoic acid + L-Amino acid <=> Homomethionine + 2-Oxo acid (R08622, EC 2.6.1.-). Catalysed by branched-chain amino acid aminotransferase: A4G25_06605.
- 2-(3'-Methylthio)propylmalic acid <=> 3-(3'-Methylthio)propylmalic acid (R08624, EC 4.2.1.170). Catalysed by 3-isopropylmalate/(R)-2-methylmalate dehydratase large subunit: A4G25_12370.
- Links 2-Oxo-6-methylthiohexanoic acid and Dihomomethionine. 2-Oxo-6-methylthiohexanoic acid + L-Amino acid <=> Dihomomethionine + 2-Oxo acid (R08626, EC 2.6.1.-). Catalysed by branched-chain amino acid aminotransferase: A4G25_06605.
- 2-(4'-Methylthio)butylmalic acid <=> 3-(4'-Methylthio)butylmalic acid (R08628, EC 4.2.1.170). Catalysed by 3-isopropylmalate/(R)-2-methylmalate dehydratase large subunit: A4G25_12370.
- 2-(5'-Methylthio)pentylmalic acid <=> 3-(5'-Methylthio)pentylmalic acid (R08634, EC 4.2.1.170). Catalysed by 3-isopropylmalate/(R)-2-methylmalate dehydratase large subunit: A4G25_12370.
- 2-(6'-Methylthio)hexylmalic acid <=> 3-(6'-Methylthio)hexylmalic acid (R08641, EC 4.2.1.170). Catalysed by 3-isopropylmalate/(R)-2-methylmalate dehydratase large subunit: A4G25_12370.
- 2-(7'-Methylthio)heptylmalic acid <=> 3-(7'-Methylthio)heptylmalic acid (R08645, EC 4.2.1.170). Catalysed by 3-isopropylmalate/(R)-2-methylmalate dehydratase large subunit: A4G25_12370.

## Modules complete in this genome
- Valine/isoleucine biosynthesis, pyruvate => valine / 2-oxobutanoate => isoleucine (M00019)
- Citrate cycle, first carbon oxidation, oxaloacetate => 2-oxoglutarate (M00010)
- Citrate cycle, second carbon oxidation, 2-oxoglutarate => oxaloacetate (M00011)
- Leucine biosynthesis, 2-oxoisovalerate => 2-oxoisocaproate (M00432)
- Pyruvate oxidation, pyruvate => acetyl-CoA (M00307)

## Related pathways
- Citrate cycle (TCA cycle); Arginine biosynthesis; Alanine, aspartate and glutamate metabolism; Glycine, serine and threonine metabolism; Cysteine and methionine metabolism; Valine, leucine and isoleucine biosynthesis; Lysine biosynthesis; Lysine degradation; Pyruvate metabolism; Propanoate metabolism; Methane metabolism
